Cardiolipin Biosynthesis CL(22:6(4Z,7Z,10Z,13Z,16Z,19Z)/20:2(11Z,14Z)/20:4(5Z,8Z,11Z,14Z)/18:2(9Z,12Z)) (SMP0247879)

Organism: Homo sapiens
Category: Metabolite Pathway / Metabolic

Description:
Cardiolipin (CL) is an important component of the inner mitochondrial membrane where it constitutes about 20% of the total lipid composition. It is essential for the optimal function of numerous enzymes that are involved in mitochondrial energy metabolism (Wikipedia). Cardiolipin biosynthesis occurs mainly in the mitochondria, but there also exists an alternative synthesis route for CDP-diacylglycerol that takes place in the endoplasmic reticulum. This second route may supplement this pathway. All membrane-localized enzymes are coloured dark green in the image. First, dihydroxyacetone phosphate (or glycerone phosphate) from glycolysis is used by the cytosolic enzyme glycerol-3-phosphate dehydrogenase [NAD(+)] to synthesize sn-glycerol 3-phosphate. Second, the mitochondrial outer membrane enzyme glycerol-3-phosphate acyltransferase esterifies an acyl-group to the sn-1 position of sn-glycerol 3-phosphate to form 1-acyl-sn-glycerol 3-phosphate (lysophosphatidic acid or LPA). Third, the enzyme 1-acyl-sn-glycerol-3-phosphate acyltransferase converts LPA into phosphatidic acid (PA or 1,2-diacyl-sn-glycerol 3-phosphate) by esterifying an acyl-group to the sn-2 position of the glycerol backbone. PA is then transferred to the inner mitochondrial membrane to continue cardiolipin synthesis. Fourth, magnesium-dependent phosphatidate cytidylyltransferase catalyzes the conversion of PA into CDP-diacylglycerol. Fifth, CDP-diacylglycerol--glycerol-3-phosphate 3-phosphatidyltransferase synthesizes phosphatidylglycerophosphate (PGP). Sixth, phosphatidylglycerophosphatase and protein-tyrosine phosphatase dephosphorylates PGP to form phosphatidylglycerol (PG). Last, cardiolipin synthase catalyzes the synthesis of cardiolipin by transferring a phosphatidyl group from a second CDP-diacylglycerol to PG. It requires a divalent metal cation cofactor.

Reactions among these elements:
1. Dihydroxyacetone phosphate + NADH => Glycerol 3-phosphate + NAD; catalyst: Glycerol-3-phosphate dehydrogenase [NAD(+)], cytoplasmic (GPD1)
2. Docosahexaenoyl-CoA + Glycerol 3-phosphate => Coenzyme A + LysoPA(22:6(4Z,7Z,10Z,13Z,16Z,19Z)/0:0); catalyst: Glycerol-3-phosphate acyltransferase (GPAM)
3. LysoPA(22:6(4Z,7Z,10Z,13Z,16Z,19Z)/0:0) + Eicosadienoyl-CoA => PA(22:6(4Z,7Z,10Z,13Z,16Z,19Z)/20:2(11Z,14Z)) + Coenzyme A; catalyst: 1-Acyl-sn-glycerol-3-phosphate acyltransferase epsilon (AGPAT5)
4. Cytidine triphosphate + PA(22:6(4Z,7Z,10Z,13Z,16Z,19Z)/20:2(11Z,14Z)) => Pyrophosphate + CDP-DG(22:6(4Z,7Z,10Z,13Z,16Z,19Z)/20:2(11Z,14Z)); catalyst: Phosphatidate cytidylyltransferase 2 (CDS2)
5. CDP-DG(22:6(4Z,7Z,10Z,13Z,16Z,19Z)/20:2(11Z,14Z)) + Glycerol 3-phosphate => PGP(22:6(4Z,7Z,10Z,13Z,16Z,19Z)/20:2(11Z,14Z)) + Cytidine monophosphate; catalyst: CDP-diacylglycerol--glycerol-3-phosphate 3-phosphatidyltransferase, mitochondrial (PGS1)

Proteins:
Glycerol-3-phosphate dehydrogenase [NAD(+)], cytoplasmic (GPD1, P21695); 1-Acyl-sn-glycerol-3-phosphate acyltransferase epsilon (AGPAT5, Q9NUQ2); Phosphatidate cytidylyltransferase 2 (CDS2, O95674); CDP-diacylglycerol--glycerol-3-phosphate 3-phosphatidyltransferase, mitochondrial (PGS1, Q32NB8); Phosphatidylglycerophosphatase and protein-tyrosine phosphatase 1 (PTPMT1, Q8WUK0); Cardiolipin synthase (CRLS1, Q9UJA2); Glycerol-3-phosphate acyltransferase

Genes in the diagram:
GPAM

Metabolites:
CDP-DG(20:4(5Z,8Z,11Z,14Z)/18:2(9Z,12Z)); CDP-DG(22:6(4Z,7Z,10Z,13Z,16Z,19Z)/20:2(11Z,14Z)); Coenzyme A; Cytidine monophosphate; Cytidine triphosphate; Dihydroxyacetone phosphate; Docosahexaenoyl-CoA; Eicosadienoyl-CoA; Glycerol 3-phosphate; Hydrogen Ion; LysoPA(22:6(4Z,7Z,10Z,13Z,16Z,19Z)/0:0); NAD; NADH; PA(22:6(4Z,7Z,10Z,13Z,16Z,19Z)/20:2(11Z,14Z)); PG(16:0/16:0); PGP(22:6(4Z,7Z,10Z,13Z,16Z,19Z)/20:2(11Z,14Z)); Phosphate; Pyrophosphate; Water

References:
PMID 16678169, PMID 21173190, PMID 22409430, PMID 16460752, PMID 24549054, PMID 7772607, PMID 14702039, PMID 17974005